Cardiolipin Biosynthesis CL(i-14:0/19:0/i-22:0/25:0) (SMP0328261)

Organism: Mus musculus
Category: Metabolite Pathway / Metabolic

Summary:
Cardiolipin (CL) is an important component of the inner mitochondrial membrane where it constitutes about 20% of the total lipid composition. It is essential for the optimal function of numerous enzymes that are involved in mitochondrial energy metabolism (Wikipedia). Cardiolipin biosynthesis occurs mainly in the mitochondria, but there also exists an alternative synthesis route for CDP-diacylglycerol that takes place in the endoplasmic reticulum. This second route may supplement this pathway. All membrane-localized enzymes are coloured dark green in the image. First, dihydroxyacetone phosphate (or glycerone phosphate) from glycolysis is used by the cytosolic enzyme glycerol-3-phosphate dehydrogenase [NAD(+)] to synthesize sn-glycerol 3-phosphate. Second, the mitochondrial outer membrane enzyme glycerol-3-phosphate acyltransferase esterifies an acyl-group to the sn-1 position of sn-glycerol 3-phosphate to form 1-acyl-sn-glycerol 3-phosphate (lysophosphatidic acid or LPA). Third, the enzyme 1-acyl-sn-glycerol-3-phosphate acyltransferase converts LPA into phosphatidic acid (PA or 1,2-diacyl-sn-glycerol 3-phosphate) by esterifying an acyl-group to the sn-2 position of the glycerol backbone. PA is then transferred to the inner mitochondrial membrane to continue cardiolipin synthesis. Fourth, magnesium-dependent phosphatidate cytidylyltransferase catalyzes the conversion of PA into CDP-diacylglycerol. Fifth, CDP-diacylglycerol--glycerol-3-phosphate 3-phosphatidyltransferase synthesizes phosphatidylglycerophosphate (PGP). Sixth, phosphatidylglycerophosphatase and protein-tyrosine phosphatase dephosphorylates PGP to form phosphatidylglycerol (PG). Last, cardiolipin synthase catalyzes the synthesis of cardiolipin by transferring a phosphatidyl group from a second CDP-diacylglycerol to PG. It requires a divalent metal cation cofactor.

References:
PMID 3027100, PMID 3755721, PMID 3015943, PMID 1721057, PMID 16682971, PMID 16141072